Pathway: Pantothenate and CoA biosynthesis - Halomonas sp. DN3
KEGG pathway hadn00770
Organism: Halomonas sp. DN3 (Prokaryotes > Bacteria > other Gammaproteobacteria > Halomonas)
Genes are placed on KEGG's reference pathway by orthology. The organism may not use every step.
Only part of this genome's gene assignments is listed here.
Class: Metabolism > Metabolism of cofactors and vitamins

Pantothenate biosynthesis, valine/L-aspartate => pantothenate (module M00119, complete in this genome):
1. L-Valine <=> 3-Methyl-2-oxobutanoic acid. L-Valine + 2-Oxoglutarate <=> 3-Methyl-2-oxobutanoic acid + L-Glutamate (R01214, EC 2.6.1.42). Catalysed by branched-chain amino acid aminotransferase: NKF27_02650.
2. 3-Methyl-2-oxobutanoic acid => 2-Dehydropantoate. 5,10-Methylenetetrahydrofolate + 3-Methyl-2-oxobutanoic acid + H2O <=> Tetrahydrofolate + 2-Dehydropantoate (R01226, EC 2.1.2.11). Catalysed by 3-methyl-2-oxobutanoate hydroxymethyltransferase: panB (NKF27_18900).
3. 2-Dehydropantoate <=> (R)-Pantoate. Reaction R02472.
4. New starting compound: L-Aspartate => beta-Alanine. L-Aspartate <=> beta-Alanine + CO2 (R00489, EC 4.1.1.11). Catalysed by aspartate 1-decarboxylase: NKF27_18910.
5. (R)-Pantoate + beta-Alanine => Pantothenate. ATP + (R)-Pantoate + beta-Alanine <=> AMP + Diphosphate + Pantothenate (R02473, EC 6.3.2.1). Catalysed by pantoate--beta-alanine ligase: panC (NKF27_18905).

Further reactions:
Pantetheine 4'-phosphate <=> Dephospho-CoA. ATP + Pantetheine 4'-phosphate <=> Diphosphate + Dephospho-CoA (R03035, EC 2.7.7.3). Catalysed by pantetheine-phosphate adenylyltransferase: coaD (NKF27_01985).
Dephospho-CoA => CoA. ATP + Dephospho-CoA <=> ADP + CoA (R00130, EC 2.7.1.24). Catalysed by dephospho-CoA kinase: coaE (NKF27_09065).
3-Aminopropanal => beta-Alanine. 3-Aminopropanal + NAD+ + H2O <=> beta-Alanine + NADH + H+ (R00904, EC 1.2.1.3). Catalysed by aldehyde dehydrogenase (NAD+): NKF27_01650.
Pantetheine 4'-phosphate <=> Dephospho-CoA. Dephospho-CoA + H2O <=> Pantetheine 4'-phosphate + AMP (R03036, EC 3.6.1.9). Catalysed by nucleoside triphosphate diphosphatase: mazG (NKF27_08235).
CoA + Apo-[acyl-carrier protein] => Acyl-carrier protein + Adenosine 3',5'-bisphosphate. CoA + Apo-[acyl-carrier protein] <=> Adenosine 3',5'-bisphosphate + Acyl-carrier protein (R01625, EC 2.7.8.7). Catalysed by holo-[acyl-carrier protein] synthase: acpS (NKF27_08210).
Pyruvate => (S)-2-Acetolactate. (S)-2-Acetolactate + CO2 <=> 2 Pyruvate (R00226, EC 2.2.1.6). Catalysed by acetolactate synthase I/II/III large subunit: NKF27_18080; acetolactate synthase I/III small subunit: ilvN (NKF27_17775).
(S)-2-Acetolactate => (R)-2,3-Dihydroxy-3-methylbutanoate. (R)-2,3-Dihydroxy-3-methylbutanoate + NADP+ <=> (S)-2-Acetolactate + NADPH + H+ (R04439, EC 1.1.1.86). Catalysed by ketol-acid reductoisomerase: ilvC (NKF27_17765).
(R)-2,3-Dihydroxy-3-methylbutanoate => 3-Methyl-2-oxobutanoic acid. (R)-2,3-Dihydroxy-3-methylbutanoate <=> 3-Methyl-2-oxobutanoic acid + H2O (R04441, EC 4.2.1.9). Catalysed by dihydroxy-acid dehydratase: ilvD (NKF27_04480).
5,6-Dihydrouracil => 3-Ureidopropionate. 5,6-Dihydrouracil + H2O <=> 3-Ureidopropionate (R02269, EC 3.5.2.2). Catalysed by dihydropyrimidinase: hydA (NKF27_19140).

Modules complete in this genome:
Valine/isoleucine biosynthesis, pyruvate => valine / 2-oxobutanoate => isoleucine (M00019)
Pantothenate biosynthesis, valine/L-aspartate => pantothenate (M00119)
Coenzyme A biosynthesis, pantothenate => CoA (M00120)
